BiGGr 562_13557: Oxidative Phosphorylation
Organism: Escherichia coli (genome 562.13557)
49 reactions and 96 genes.
The model file names no subsystems; reactions are grouped by the subsystem or pathway that their identifiers have in BiGG, VMH, KEGG or MetaCyc, so a group may be only a fragment of its pathway.

- sn-glycerol 3-phosphate(2-) + ubiquinone-8 -> glycerone phosphate(2-) + ubiquinol-8 in the cytosol. glycerol-3-phosphate dehydrogenase (ubiquinone-8), encoded by (CEFGEMMK_03016 and CEFGEMMK_03015 and CEFGEMMK_03014) or CEFGEMMK_04181. Rhea 28751.
- gamma-butyrobetainyl-CoA(3-) + (R)-carnitine <-> (R)-carnitinyl-CoA(3-) + 4-(trimethylammonio)butanoate in the cytosol. gamma-butyrobetainyl-CoA: carnitine CoA transferase (EC 2.8.3.21), encoded by CEFGEMMK_00038. Rhea 28418.
- (R)-carnitine + (E)-4-(trimethylammonio)but-2-enoyl-CoA(3-) <-> (R)-carnitinyl-CoA(3-) + (E)-4-(trimethylammonio)but-2-enoate in the cytosol. crotonobetainyl-CoA: carnitine CoA transferase (EC 2.8.3.21), encoded by CEFGEMMK_00038. Rhea 28526.
- (R)-carnitinyl-CoA(3-) <-> (E)-4-(trimethylammonio)but-2-enoyl-CoA(3-) + water in the cytosol. Carnityl-CoA dehydratse (EC 4.2.1.149), encoded by CEFGEMMK_00036. Rhea 28338.
- (R)-carnitinyl-CoA(3-) <-> (S)-carnitinyl-CoA(3-) in the cytosol. carnitine-CoA racemase (EC 5.1.1), encoded by CEFGEMMK_00036. Rhea 30539.
- ATP(4-) + coenzyme A(4-) + (E)-4-(trimethylammonio)but-2-enoate -> ADP(3-) + (E)-4-(trimethylammonio)but-2-enoyl-CoA(3-) + hydrogenphosphate in the cytosol. Crotonobetaine-CoA Ligase, encoded by CEFGEMMK_00037.
- ADP(3-) [cytosol] + 4 hydron [periplasm] + hydrogenphosphate [cytosol] <-> ATP(4-) [cytosol] + water [cytosol] + 3 hydron [cytosol]. ATP synthase (four protons for one ATP) (periplasm) (EC 3.6.3.14), encoded by (CEFGEMMK_04637 and CEFGEMMK_04629 and CEFGEMMK_04631 and CEFGEMMK_04633 and CEFGEMMK_04632 and CEFGEMMK_04630 and CEFGEMMK_04636 and CEFGEMMK_04634 and CEFGEMMK_04635) or (CEFGEMMK_04629 and CEFGEMMK_04631 and CEFGEMMK_04633 and CEFGEMMK_04632 and CEFGEMMK_04630 and CEFGEMMK_04636 and CEFGEMMK_04634 and CEFGEMMK_04635).
- ATP(4-) + diphosphate(3-) -> ADP(3-) + triphosphate(4-) in the cytosol. polyphosphate kinase, encoded by CEFGEMMK_03258. Rhea 29423.
- ATP(4-) + hydrogenphosphate -> ADP(3-) + diphosphate(3-) in the cytosol. polyphosphate kinase, encoded by CEFGEMMK_03258. Rhea 29431.
- ATP(4-) + coenzyme A(4-) + (S)-carnitine -> ADP(3-) + (S)-carnitinyl-CoA(3-) + hydrogenphosphate in the cytosol. D-Carnitine-CoA Ligase, encoded by CEFGEMMK_00037. Rhea 30543.
- ATP(4-) + coenzyme A(4-) + (R)-carnitine -> ADP(3-) + (R)-carnitinyl-CoA(3-) + hydrogenphosphate in the cytosol. Carnitine-CoA Ligase, encoded by CEFGEMMK_00039.
- 2-demethylmenaquinone-8 + hydron + NADH(2-) -> 2-demethylmenaquinol-8 + NAD(1-) in the cytosol. NADH dehydrogenase (demethylmenaquinone-8 & 0 protons), encoded by CEFGEMMK_01411 or CEFGEMMK_01187 or CEFGEMMK_00046 or CEFGEMMK_04609. Rhea 30507.
- 2-demethylmenaquinol-8 + hydron + trimethylamine N-oxide -> 2-demethylmenaquinone-8 + water + trimethylammonium in the cytosol. Trimethylamine N-oxide reductase (demethylmenaquinol 8), encoded by CEFGEMMK_01015 and CEFGEMMK_01016 and CEFGEMMK_01014. Rhea 30583.
- 2-demethylmenaquinone-8 + sn-glycerol 3-phosphate(2-) -> 2-demethylmenaquinol-8 + glycerone phosphate(2-) in the cytosol. glycerol-3-phosphate dehydrogenase (demethylmenaquinone-8) (EC 1.1.99.5), encoded by CEFGEMMK_03016 and CEFGEMMK_03015 and CEFGEMMK_03014.
- 2-demethylmenaquinol-8 + dimethyl sulfoxide -> 2-demethylmenaquinone-8 + dimethyl sulfide + water in the cytosol. Dimethyl sulfoxide reductase (Demethylmenaquinol 8), encoded by CEFGEMMK_01015 and CEFGEMMK_01016 and CEFGEMMK_01014. Rhea 30587.
- 2-demethylmenaquinone-8 + hydron + NADPH(4-) -> 2-demethylmenaquinol-8 + NADP(3-) in the cytosol. NADPH Quinone Reductase (2-Demethylmenaquinone-8), encoded by CEFGEMMK_03808. Rhea 30511.
- 2-demethylmenaquinol-8 [cytosol] + hydron [periplasm] + trimethylamine N-oxide [periplasm] -> 2-demethylmenaquinone-8 [cytosol] + water [periplasm] + trimethylammonium [periplasm]. Trimethylamine N-oxide reductase (demethylmenaquinol 8) (periplasm), encoded by (CEFGEMMK_01179 and CEFGEMMK_01178) or (CEFGEMMK_02438 and CEFGEMMK_02439).
- 2-demethylmenaquinone-8 [cytosol] + dihydrogen [cytosol] + 2 hydron [cytosol] -> 2-demethylmenaquinol-8 [cytosol] + 2 hydron [periplasm]. Hydrogenase (Demethylmenaquinone-8: 2 protons) (periplasm) (EC 1.18.99.1), encoded by (CEFGEMMK_01158 and CEFGEMMK_01159 and CEFGEMMK_01157) or (CEFGEMMK_03780 and CEFGEMMK_03783 and CEFGEMMK_03782 and CEFGEMMK_03781).
- 2-demethylmenaquinol-8 [cytosol] + dimethyl sulfoxide [periplasm] -> 2-demethylmenaquinone-8 [cytosol] + dimethyl sulfide [periplasm] + water [periplasm]. Dimethyl sulfoxide reductase (Demethylmenaquinol 8) (periplasm), encoded by CEFGEMMK_02438 and CEFGEMMK_02439.
- 2-demethylmenaquinone-8 [cytosol] + 4 hydron [cytosol] + NADH(2-) [cytosol] -> 2-demethylmenaquinol-8 [cytosol] + 3 hydron [periplasm] + NAD(1-) [cytosol]. NADH dehydrogenase (demethylmenaquinone-8 & 3 protons) (periplasm) (EC 1.6.5.3), encoded by CEFGEMMK_03049 and CEFGEMMK_03047 and CEFGEMMK_03054 and CEFGEMMK_03052 and CEFGEMMK_03048 and CEFGEMMK_03058 and CEFGEMMK_03046 and CEFGEMMK_03057 and CEFGEMMK_03053 and CEFGEMMK_03051 and CEFGEMMK_03056 and CEFGEMMK_03050 and CEFGEMMK_03055.
- 2 hydron [periplasm] + NADH(2-) [cytosol] + NADP(3-) [cytosol] -> 2 hydron [cytosol] + NAD(1-) [cytosol] + NADPH(4-) [cytosol]. NAD(P) transhydrogenase (periplasm) (EC 1.6.1.1), encoded by CEFGEMMK_02156 and CEFGEMMK_02157.
- hydron + menaquinone-8 + NADH(2-) -> menaquinol-8 + NAD(1-) in the cytosol. NADH dehydrogenase (menaquinone-8 & 0 protons), encoded by CEFGEMMK_01411 or CEFGEMMK_04609 or CEFGEMMK_00046 or CEFGEMMK_01187. Rhea 29243.
- dimethyl sulfoxide + menaquinol-8 -> dimethyl sulfide + water + menaquinone-8 in the cytosol. Dimethyl sulfoxide reductase (Menaquinol 8), encoded by (CEFGEMMK_02143 and CEFGEMMK_02144 and CEFGEMMK_02142 and CEFGEMMK_02141) or (CEFGEMMK_01015 and CEFGEMMK_01016 and CEFGEMMK_01014 and CEFGEMMK_03279 and CEFGEMMK_03280) or (CEFGEMMK_03279 and CEFGEMMK_03280). Rhea 29203.
- sn-glycerol 3-phosphate(2-) + menaquinone-8 -> glycerone phosphate(2-) + menaquinol-8 in the cytosol. glycerol-3-phosphate dehydrogenase (menaquinone-8), encoded by CEFGEMMK_03016 and CEFGEMMK_03015 and CEFGEMMK_03014. Rhea 29223.
- hydron + menaquinol-8 + trimethylamine N-oxide -> water + menaquinone-8 + trimethylammonium in the cytosol. Trimethylamine N-oxide reductase (menaquinol 8), encoded by (CEFGEMMK_01015 and CEFGEMMK_01016 and CEFGEMMK_01014) or (CEFGEMMK_02143 and CEFGEMMK_02144 and CEFGEMMK_02142 and CEFGEMMK_02141). Rhea 29279.
- dihydrogen [cytosol] + 2 hydron [cytosol] + menaquinone-8 [cytosol] -> 2 hydron [periplasm] + menaquinol-8 [cytosol]. Hydrogenase (menaquinone8: 2 protons) (periplasm), encoded by (CEFGEMMK_01158 and CEFGEMMK_01159 and CEFGEMMK_01157) or (CEFGEMMK_03780 and CEFGEMMK_03783 and CEFGEMMK_03782 and CEFGEMMK_03781).
- hydron [periplasm] + menaquinol-8 [cytosol] + trimethylamine N-oxide [periplasm] -> water [periplasm] + menaquinone-8 [cytosol] + trimethylammonium [periplasm]. Trimethylamine N-oxide reductase (menaquinol 8) (periplasm), encoded by (CEFGEMMK_01179 and CEFGEMMK_01178) or (CEFGEMMK_02438 and CEFGEMMK_02439).
- (S)-lactate + menaquinone-8 -> menaquinol-8 + pyruvate in the cytosol. L-Lactate dehydrogenase (menaquinone) (EC 1.1.2.3), encoded by (CEFGEMMK_00329 and CEFGEMMK_00331 and CEFGEMMK_00330) or CEFGEMMK_04406.
- dimethyl sulfoxide [periplasm] + menaquinol-8 [cytosol] -> dimethyl sulfide [periplasm] + water [periplasm] + menaquinone-8 [cytosol]. Dimethyl sulfoxide reductase (Menaquinol 8) (periplasm), encoded by CEFGEMMK_02438 and CEFGEMMK_02439.
- hydron + menaquinone-8 + NADPH(4-) -> menaquinol-8 + NADP(3-) in the cytosol. NADPH Quinone Reductase (Menaquinone-8), encoded by CEFGEMMK_03808. Rhea 29115.
- 2 hydron [cytosol] + menaquinol-8 [cytosol] + 0.5 dioxygen [cytosol] -> water [cytosol] + 2 hydron [periplasm] + menaquinone-8 [cytosol]. cytochrome oxidase bd (menaquinol-8: 2 protons) (periplasm), encoded by CEFGEMMK_01163 and CEFGEMMK_01164.
- 4 hydron [cytosol] + menaquinone-8 [cytosol] + NADH(2-) [cytosol] -> 3 hydron [periplasm] + menaquinol-8 [cytosol] + NAD(1-) [cytosol]. NADH dehydrogenase (menaquinone-8 & 3 protons) (periplasm) (EC 1.6.5.3), encoded by CEFGEMMK_03049 and CEFGEMMK_03047 and CEFGEMMK_03054 and CEFGEMMK_03052 and CEFGEMMK_03048 and CEFGEMMK_03058 and CEFGEMMK_03046 and CEFGEMMK_03057 and CEFGEMMK_03053 and CEFGEMMK_03051 and CEFGEMMK_03056 and CEFGEMMK_03050 and CEFGEMMK_03055.
- menaquinol-8 + 2 dioxygen -> 2 hydron + menaquinone-8 + 2 superoxide in the cytosol. quinol monooxygenase (menaquinol 8), encoded by CEFGEMMK_03809. Rhea 29183.
- 5 hydron + 3 NADH(2-) + nitrite -> 2 water + 3 NAD(1-) + ammonium in the cytosol. nitrite Reductase (NADH) (EC 1.7.1.15, 1.7.1.4), encoded by CEFGEMMK_04128 and CEFGEMMK_04127.
- NAD(1-) + NADPH(4-) -> NADH(2-) + NADP(3-) in the cytosol. NAD transhydrogenase (EC 1.6.1.1, 1.6.1.2, 1.6.1.3), encoded by CEFGEMMK_04874. Rhea 11692.
- hydron + NADH(2-) + ubiquinone-8 -> NAD(1-) + ubiquinol-8 in the cytosol. NADH dehydrogenase (ubiquinone-8 ), encoded by CEFGEMMK_01411 or CEFGEMMK_00046 or CEFGEMMK_04609 or CEFGEMMK_01187. Rhea 29107.
- 4 hydron [cytosol] + NADH(2-) [cytosol] + ubiquinone-8 [cytosol] -> 3 hydron [periplasm] + NAD(1-) [cytosol] + ubiquinol-8 [cytosol]. NADH dehydrogenase (ubiquinone-8 & 3 protons) (periplasm) (EC 1.6.5.3), encoded by CEFGEMMK_03665.
- 2 hydron [cytosol] + 0.5 dioxygen [cytosol] + ubiquinol-8 [cytosol] -> water [cytosol] + 2 hydron [periplasm] + ubiquinone-8 [cytosol]. cytochrome oxidase bd (ubiquinol-8: 2 protons) (periplasm), encoded by (CEFGEMMK_01163 and CEFGEMMK_01164) or (CEFGEMMK_00758 and CEFGEMMK_00757 and CEFGEMMK_00759).
- hydron + NADPH(4-) + ubiquinone-8 -> NADP(3-) + ubiquinol-8 in the cytosol. NADPH Quinone Reductase (Ubiquinone-8), encoded by CEFGEMMK_03808. Rhea 29111.
- dihydrogen [cytosol] + 2 hydron [cytosol] + ubiquinone-8 [cytosol] -> 2 hydron [periplasm] + ubiquinol-8 [cytosol]. hydrogenase (ubiquinone-8: 2 protons) (periplasm), encoded by (CEFGEMMK_01158 and CEFGEMMK_01159 and CEFGEMMK_01157) or (CEFGEMMK_03780 and CEFGEMMK_03783 and CEFGEMMK_03782 and CEFGEMMK_03781) or (CEFGEMMK_03482 and CEFGEMMK_03483 and CEFGEMMK_03484 and CEFGEMMK_03480 and CEFGEMMK_03481 and CEFGEMMK_03479).
- 4 hydron [cytosol] + 0.5 dioxygen [cytosol] + ubiquinol-8 [cytosol] -> water [cytosol] + 4 hydron [periplasm] + ubiquinone-8 [cytosol]. cytochrome oxidase bo3 (ubiquinol-8: 4 protons) (periplasm), encoded by CEFGEMMK_00468 and CEFGEMMK_00467 and CEFGEMMK_00465 and CEFGEMMK_00466.
- formate [periplasm] + 2 hydron [cytosol] + ubiquinone-8 [cytosol] -> carbon dioxide [periplasm] + hydron [periplasm] + ubiquinol-8 [cytosol]. formate dehydrogenase (quinone-8) (periplasm), encoded by (CEFGEMMK_04797 and CEFGEMMK_04799 and CEFGEMMK_04796) or (CEFGEMMK_01875 and CEFGEMMK_01872 and CEFGEMMK_01873).
- formate [periplasm] + 2 hydron [cytosol] + menaquinone-8 [cytosol] -> carbon dioxide [periplasm] + hydron [periplasm] + menaquinol-8 [cytosol]. Formate Dehydrogenase (menaquinone-8) (periplasm), encoded by (CEFGEMMK_01875 and CEFGEMMK_01872 and CEFGEMMK_01873) or (CEFGEMMK_04797 and CEFGEMMK_04799 and CEFGEMMK_04796).
- water + pyruvate + ubiquinone-8 -> acetate + carbon dioxide + ubiquinol-8 in the cytosol. pyruvate oxidase, encoded by CEFGEMMK_00952.
- D-glucopyranose [periplasm] + water [periplasm] + ubiquinone-8 [cytosol] -> D-gluconate [periplasm] + hydron [periplasm] + ubiquinol-8 [cytosol]. Glucose dehydrogenase (ubiquinone-8 as acceptor) (periplasm), encoded by CEFGEMMK_00122 or CEFGEMMK_00913.
- (S)-lactate + ubiquinone-8 -> pyruvate + ubiquinol-8 in the cytosol. L-Lactate dehydrogenase (ubiquinone) (EC 1.1.2.3), encoded by (CEFGEMMK_00331 and CEFGEMMK_00329 and CEFGEMMK_00330) or CEFGEMMK_04406.
- (R)-lactate + ubiquinone-8 -> pyruvate + ubiquinol-8 in the cytosol. D-lactate dehydrogenase, encoded by CEFGEMMK_02904. Rhea 29079.
- 2 dioxygen + ubiquinol-8 -> 2 hydron + 2 superoxide + ubiquinone-8 in the cytosol. quinol monooxygenase (Ubiquinol-8), encoded by CEFGEMMK_03809. Rhea 29175.
- ubiquinone-8 + succinate(2-) -> fumarate(2-) + ubiquinol-8 in the cytosol. succinate dehydrogenase (irreversible), encoded by CEFGEMMK_00737 and CEFGEMMK_00738 and CEFGEMMK_00739 and CEFGEMMK_00740. Rhea 29187.

Genes: CEFGEMMK_03016, CEFGEMMK_03015, CEFGEMMK_03014, CEFGEMMK_04181, CEFGEMMK_00952, CEFGEMMK_01411, CEFGEMMK_01187, CEFGEMMK_00046, CEFGEMMK_04609, CEFGEMMK_02143, CEFGEMMK_02144, CEFGEMMK_02142, CEFGEMMK_02141, CEFGEMMK_01015, CEFGEMMK_01016, CEFGEMMK_01014, CEFGEMMK_03279, CEFGEMMK_03280, CEFGEMMK_00038, CEFGEMMK_00036, CEFGEMMK_04874, CEFGEMMK_04128, CEFGEMMK_04127, CEFGEMMK_02156, CEFGEMMK_02157, CEFGEMMK_01179, CEFGEMMK_01178, CEFGEMMK_02438, CEFGEMMK_02439, CEFGEMMK_04637, CEFGEMMK_04629, CEFGEMMK_04631, CEFGEMMK_04633, CEFGEMMK_04632, CEFGEMMK_04630, CEFGEMMK_04636, CEFGEMMK_04634, CEFGEMMK_04635, CEFGEMMK_00122, CEFGEMMK_00913, CEFGEMMK_01158, CEFGEMMK_01159, CEFGEMMK_01157, CEFGEMMK_03780, CEFGEMMK_03783, CEFGEMMK_03782, CEFGEMMK_03781, CEFGEMMK_01163, CEFGEMMK_01164, CEFGEMMK_00758, CEFGEMMK_00757, CEFGEMMK_00759, CEFGEMMK_00329, CEFGEMMK_00331, CEFGEMMK_00330, CEFGEMMK_04406, CEFGEMMK_03808, CEFGEMMK_03258, CEFGEMMK_02904, CEFGEMMK_03809, CEFGEMMK_03482, CEFGEMMK_03483, CEFGEMMK_03484, CEFGEMMK_03480, CEFGEMMK_03481, CEFGEMMK_03479, CEFGEMMK_00468, CEFGEMMK_00467, CEFGEMMK_00465, CEFGEMMK_00466, CEFGEMMK_00737, CEFGEMMK_00738, CEFGEMMK_00739, CEFGEMMK_00740, CEFGEMMK_03665, CEFGEMMK_03049, CEFGEMMK_03047, CEFGEMMK_03054, CEFGEMMK_03052, CEFGEMMK_03048, CEFGEMMK_03058, CEFGEMMK_03046, CEFGEMMK_03057, CEFGEMMK_03053, CEFGEMMK_03051, CEFGEMMK_03056, CEFGEMMK_03050, CEFGEMMK_03055, CEFGEMMK_00037, CEFGEMMK_00039, CEFGEMMK_04797, CEFGEMMK_04799, CEFGEMMK_04796, CEFGEMMK_01875, CEFGEMMK_01872, CEFGEMMK_01873